Cardiolipin Biosynthesis CL(22:6(4Z,7Z,10Z,13Z,16Z,19Z)/14:0/14:0/18:2(9Z,12Z)) (SMP0229942)

Organism: Homo sapiens
Category: Metabolite Pathway / Metabolic

Description:
Cardiolipin (CL) is an important component of the inner mitochondrial membrane where it constitutes about 20% of the total lipid composition. It is essential for the optimal function of numerous enzymes that are involved in mitochondrial energy metabolism (Wikipedia). Cardiolipin biosynthesis occurs mainly in the mitochondria, but there also exists an alternative synthesis route for CDP-diacylglycerol that takes place in the endoplasmic reticulum. This second route may supplement this pathway. All membrane-localized enzymes are coloured dark green in the image. First, dihydroxyacetone phosphate (or glycerone phosphate) from glycolysis is used by the cytosolic enzyme glycerol-3-phosphate dehydrogenase [NAD(+)] to synthesize sn-glycerol 3-phosphate. Second, the mitochondrial outer membrane enzyme glycerol-3-phosphate acyltransferase esterifies an acyl-group to the sn-1 position of sn-glycerol 3-phosphate to form 1-acyl-sn-glycerol 3-phosphate (lysophosphatidic acid or LPA). Third, the enzyme 1-acyl-sn-glycerol-3-phosphate acyltransferase converts LPA into phosphatidic acid (PA or 1,2-diacyl-sn-glycerol 3-phosphate) by esterifying an acyl-group to the sn-2 position of the glycerol backbone. PA is then transferred to the inner mitochondrial membrane to continue cardiolipin synthesis. Fourth, magnesium-dependent phosphatidate cytidylyltransferase catalyzes the conversion of PA into CDP-diacylglycerol. Fifth, CDP-diacylglycerol--glycerol-3-phosphate 3-phosphatidyltransferase synthesizes phosphatidylglycerophosphate (PGP). Sixth, phosphatidylglycerophosphatase and protein-tyrosine phosphatase dephosphorylates PGP to form phosphatidylglycerol (PG). Last, cardiolipin synthase catalyzes the synthesis of cardiolipin by transferring a phosphatidyl group from a second CDP-diacylglycerol to PG. It requires a divalent metal cation cofactor.

References:
PMID 16678169, PMID 21173190, PMID 22409430, PMID 18238778, PMID 24549054, PMID 7772607, PMID 14702039, PMID 17974005